A KEGG organism pathway
Organism: Pelosinus fermentans (Prokaryotes > Bacteria > other Bacillota > Pelosinus) (part 1 of 2)
Genes are placed on KEGG's reference pathway by orthology. The organism may not use every step.

[Reaction sequence 1]
Step 1: beta-D-Glucose 6-phosphate <=> D-Glucono-1,5-lactone 6-phosphate. beta-D-Glucose 6-phosphate + NADP+ <=> D-Glucono-1,5-lactone 6-phosphate + NADPH + H+ (R02736, EC 1.1.1.363, 1.1.1.49). Catalysed by glucose-6-phosphate 1-dehydrogenase: JBW_03499. Alternatively: beta-D-Glucose 6-phosphate + NAD+ <=> D-Glucono-1,5-lactone 6-phosphate + NADH + H+ (R10907, EC 1.1.1.363). Catalysed by glucose-6-phosphate 1-dehydrogenase: JBW_03499.
Step 2: D-Glucono-1,5-lactone 6-phosphate <=> 6-Phospho-D-gluconate. D-Glucono-1,5-lactone 6-phosphate + H2O <=> 6-Phospho-D-gluconate (R02035, EC 3.1.1.31). Catalysed by 6-phosphogluconolactonase: JBW_03498.
Step 3: 6-Phospho-D-gluconate <=> D-Ribulose 5-phosphate. 6-Phospho-D-gluconate + NADP+ <=> D-Ribulose 5-phosphate + CO2 + NADPH + H+ (R01528, EC 1.1.1.44). Catalysed by 6-phosphogluconate dehydrogenase: JBW_00040. Alternatively: 6-Phospho-D-gluconate + NAD+ <=> D-Ribulose 5-phosphate + CO2 + NADH + H+ (R10221, EC 1.1.1.343). Catalysed by 6-phosphogluconate dehydrogenase: JBW_00040.
Step 4: D-Ribulose 5-phosphate <=> D-Xylulose 5-phosphate (R01529, EC 5.1.3.1). Catalysed by ribulose-phosphate 3-epimerase: JBW_02089, JBW_03333.
Step 5: From the product of step 3: D-Ribulose 5-phosphate <=> D-Ribose 5-phosphate. D-Ribose 5-phosphate <=> D-Ribulose 5-phosphate (R01056, EC 5.3.1.6). Catalysed by ribose 5-phosphate isomerase B: JBW_00538, JBW_00980, JBW_03331.
Step 6: D-Ribose 5-phosphate + D-Xylulose 5-phosphate <=> Sedoheptulose 7-phosphate + D-Glyceraldehyde 3-phosphate. Sedoheptulose 7-phosphate + D-Glyceraldehyde 3-phosphate <=> D-Ribose 5-phosphate + D-Xylulose 5-phosphate (R01641, EC 2.2.1.1). Catalysed by transketolase: JBW_00766, JBW_00767, JBW_00984, JBW_00985, JBW_02611, JBW_02795, JBW_03329, JBW_03330.
Step 7: Sedoheptulose 7-phosphate + D-Glyceraldehyde 3-phosphate <=> D-Erythrose 4-phosphate + D-Fructose 6-phosphate (R08575, EC 2.2.1.2). Catalysed by transaldolase: JBW_00983.
Step 8: D-Erythrose 4-phosphate + D-Xylulose 5-phosphate <=> D-Fructose 6-phosphate + D-Glyceraldehyde 3-phosphate. D-Fructose 6-phosphate + D-Glyceraldehyde 3-phosphate <=> D-Erythrose 4-phosphate + D-Xylulose 5-phosphate (R01067, EC 2.2.1.1). Catalysed by transketolase: JBW_00766, JBW_00767, JBW_00984, JBW_00985, JBW_02611, JBW_02795, JBW_03329, JBW_03330.
Step 9: D-Fructose 6-phosphate <=> alpha-D-Glucose 6-phosphate. alpha-D-Glucose 6-phosphate <=> D-Fructose 6-phosphate (R13199, EC 5.3.1.9). Catalysed by glucose-6-phosphate isomerase: JBW_00697.
Step 10: alpha-D-Glucose 6-phosphate <=> beta-D-Glucose 6-phosphate (R02739, EC 5.3.1.9). Catalysed by glucose-6-phosphate isomerase: JBW_00697.

[Reaction sequence 2]
Step 1: D-Galacturonate <=> D-Tagaturonate (R01983, EC 5.3.1.12). Catalysed by glucuronate isomerase: JBW_00265, JBW_01003.
Step 2: D-Tagaturonate <=> D-Altronate. D-Altronate + NAD+ <=> D-Tagaturonate + NADH + H+ (R02555, EC 1.1.1.58). Catalysed by tagaturonate reductase: JBW_00263.
Step 3: D-Altronate <=> 2-Dehydro-3-deoxy-D-gluconate. D-Altronate <=> 2-Dehydro-3-deoxy-D-gluconate + H2O (R01540, EC 4.2.1.7). Catalysed by altronate hydrolase: JBW_00264; altronate dehydratase small subunit: JBW_00184; altronate dehydratase large subunit: JBW_00185.
Step 4: 2-Dehydro-3-deoxy-D-gluconate <=> 2-Dehydro-3-deoxy-6-phospho-D-gluconate. ATP + 2-Dehydro-3-deoxy-D-gluconate <=> ADP + 2-Dehydro-3-deoxy-6-phospho-D-gluconate (R01541, EC 2.7.1.45). Catalysed by 2-dehydro-3-deoxygluconokinase: JBW_00261, JBW_01006, JBW_01063.
Step 5: 2-Dehydro-3-deoxy-6-phospho-D-gluconate <=> Pyruvate + D-Glyceraldehyde 3-phosphate. 2-Dehydro-3-deoxy-6-phospho-D-gluconate <=> D-Glyceraldehyde 3-phosphate + Pyruvate (R05605, EC 4.1.2.14). Catalysed by 2-dehydro-3-deoxyphosphogluconate aldolase / (4S)-4-hydroxy-2-oxoglutarate aldolase: JBW_00262, JBW_03161, JBW_03183, JBW_04005, JBW_04256; 2-dehydro-3-deoxy-phosphogluconate aldolase: JBW_01375.

[Reaction sequence 3]
Step 1: D-Ribulose 5-phosphate + Formaldehyde <=> D-arabino-Hex-3-ulose 6-phosphate (R05338, EC 4.1.2.43). Catalysed by 3-hexulose-6-phosphate synthase: JBW_00828.
Step 2: D-arabino-Hex-3-ulose 6-phosphate <=> D-Fructose 6-phosphate (R05339, EC 5.3.1.27). Catalysed by 6-phospho-3-hexuloisomerase: JBW_00829.
Step 3: D-Fructose 6-phosphate <=> D-Fructose 1,6-bisphosphate. ATP + D-Fructose 6-phosphate <=> ADP + D-Fructose 1,6-bisphosphate (R00756, EC 2.7.1.11). Catalysed by 6-phosphofructokinase 1: JBW_02610, JBW_03140, JBW_03328, JBW_03341; ATP-dependent phosphofructokinase / diphosphate-dependent phosphofructokinase: JBW_03250, JBW_03474, JBW_03901, JBW_04070.
Step 4: D-Fructose 1,6-bisphosphate <=> D-Glyceraldehyde 3-phosphate. D-Fructose 1,6-bisphosphate <=> Glycerone phosphate + D-Glyceraldehyde 3-phosphate (R01068, EC 4.1.2.13). Catalysed by fructose-bisphosphate aldolase, class II: JBW_00099, JBW_01413, JBW_02515, JBW_02867, JBW_03136, JBW_04347, JBW_04348.

[Reaction sequence 4]
Step 1: Nitrate <=> Nitrite. Nitrite + Acceptor + H2O <=> Nitrate + Reduced acceptor (R00798, EC 1.7.99.-). Catalysed by nitrate reductase / nitrite oxidoreductase, alpha subunit: JBW_02788; nitrate reductase / nitrite oxidoreductase, beta subunit: JBW_02787; nitrate reductase gamma subunit: JBW_02785. Alternatively: Nitrate + Hydroquinone <=> Nitrite + Quinone + H2O (R09497, EC 1.7.5.1). Catalysed by nitrate reductase / nitrite oxidoreductase, alpha subunit: JBW_02788; nitrate reductase / nitrite oxidoreductase, beta subunit: JBW_02787; nitrate reductase gamma subunit: JBW_02785.
Step 2: Nitrite <=> Ammonia. Ammonia + 2 H2O + 6 Ferricytochrome c <=> Nitrite + 6 Ferrocytochrome c + 6 H+ (R05712, EC 1.7.2.2). Catalysed by nitrite reductase (cytochrome c-552): JBW_00801, JBW_02810; cytochrome c nitrite reductase small subunit: JBW_00800, JBW_02811.

[Reaction sequence 5]
Step 1: Acetyl-CoA <=> Acetyl phosphate. Acetyl-CoA + Orthophosphate <=> CoA + Acetyl phosphate (R00230, EC 2.3.1.8). Catalysed by phosphate acetyltransferase: JBW_00846; putative phosphotransacetylase: JBW_02269, JBW_03296.
Step 2: Acetyl phosphate <=> Acetate. ATP + Acetate <=> ADP + Acetyl phosphate (R00315, EC 2.7.2.1). Catalysed by acetate kinase: JBW_02110.

[Reaction sequence 6 (genes listed for only part of it)]
Step 1: CO2 + D-Ribulose 1,5-bisphosphate <=> 3-Phospho-D-glycerate. Reaction R00024. No gene is listed for this step.
Step 2: 3-Phospho-D-glycerate <=> 3-Phospho-D-glyceroyl phosphate. ATP + 3-Phospho-D-glycerate <=> ADP + 3-Phospho-D-glyceroyl phosphate (R01512, EC 2.7.2.3). Catalysed by phosphoglycerate kinase: JBW_00875.
Step 3: 3-Phospho-D-glyceroyl phosphate <=> D-Glyceraldehyde 3-phosphate. D-Glyceraldehyde 3-phosphate + Orthophosphate + NAD+ <=> 3-Phospho-D-glyceroyl phosphate + NADH + H+ (R01061, EC 1.2.1.12). Catalysed by glyceraldehyde 3-phosphate dehydrogenase (phosphorylating): JBW_00874, JBW_02703.
Step 4: D-Glyceraldehyde 3-phosphate <=> Glycerone phosphate (R01015, EC 5.3.1.1). Catalysed by triosephosphate isomerase (TIM): JBW_00876, JBW_03256.
Step 5: D-Glyceraldehyde 3-phosphate + Glycerone phosphate <=> D-Fructose 1,6-bisphosphate. Reaction R01068 (JBW_00099, JBW_01413, JBW_02515, JBW_02867, JBW_03136, JBW_04347, JBW_04348), as in step 4 of reaction sequence 3.
Step 6: D-Fructose 1,6-bisphosphate <=> D-Fructose 6-phosphate. D-Fructose 1,6-bisphosphate + H2O <=> D-Fructose 6-phosphate + Orthophosphate (R00762, EC 3.1.3.11). Catalysed by fructose-1,6-bisphosphatase II: JBW_04097.
Step 7: D-Fructose 6-phosphate + D-Glyceraldehyde 3-phosphate <=> D-Erythrose 4-phosphate + D-Xylulose 5-phosphate. Reaction R01067 (JBW_00766, JBW_00767, JBW_00984, JBW_00985, JBW_02611, JBW_02795, JBW_03329, JBW_03330), as in step 8 of reaction sequence 1.
Step 8: D-Erythrose 4-phosphate + Glycerone phosphate <=> Sedoheptulose 1,7-bisphosphate. Sedoheptulose 1,7-bisphosphate <=> Glycerone phosphate + D-Erythrose 4-phosphate (R01829, EC 4.1.2.13). Catalysed by fructose-bisphosphate aldolase, class II: JBW_00099, JBW_01413, JBW_02515, JBW_02867, JBW_03136, JBW_04347, JBW_04348.
Step 9: From the product of step 7: D-Erythrose 4-phosphate + D-Fructose 6-phosphate <=> Sedoheptulose 7-phosphate + D-Glyceraldehyde 3-phosphate. Reaction R08575 (JBW_00983), as in step 7 of reaction sequence 1.
Step 10: From the product of step 8: Sedoheptulose 1,7-bisphosphate <=> Sedoheptulose 7-phosphate. Reaction R01845. No gene is listed for this step.
Step 11: Sedoheptulose 7-phosphate + D-Glyceraldehyde 3-phosphate <=> D-Ribose 5-phosphate + D-Xylulose 5-phosphate. Reaction R01641 (JBW_00766, JBW_00767, JBW_00984, JBW_00985, JBW_02611, JBW_02795, JBW_03329, JBW_03330), as in step 6 of reaction sequence 1.
Step 12: D-Ribose 5-phosphate <=> D-Ribulose 5-phosphate. Reaction R01056 (JBW_00538, JBW_00980, JBW_03331), as in step 5 of reaction sequence 1.
Step 13: From the product of step 11: D-Xylulose 5-phosphate <=> D-Ribulose 5-phosphate. Reaction R01529 (JBW_02089, JBW_03333), as in step 4 of reaction sequence 1.
Step 14: D-Ribulose 5-phosphate <=> D-Ribulose 1,5-bisphosphate. Reaction R01523. No gene is listed for this step.

[Reaction sequence 7 (genes listed for only part of it)]
Step 1: Acetyl-CoA <=> Pyruvate. 2 Reduced ferredoxin + Acetyl-CoA + CO2 + 2 H+ <=> 2 Oxidized ferredoxin + Pyruvate + CoA (R01196, EC 1.2.7.1, 1.2.7.11). Catalysed by 2-oxoglutarate/2-oxoacid ferredoxin oxidoreductase subunit alpha: JBW_01343, JBW_02679, JBW_03487; 2-oxoglutarate/2-oxoacid ferredoxin oxidoreductase subunit beta: JBW_01344, JBW_02678, JBW_03488; pyruvate-ferredoxin/flavodoxin oxidoreductase: JBW_01314, JBW_02147, JBW_02936, JBW_03517. Alternatively: Pyruvate + CoA + Oxidized flavodoxin <=> Acetyl-CoA + CO2 + Reduced flavodoxin (R10866, EC 1.2.8.1). Catalysed by pyruvate-ferredoxin/flavodoxin oxidoreductase: JBW_01314, JBW_02147, JBW_02936, JBW_03517.
Step 2: Pyruvate <=> Phosphoenolpyruvate. ATP + Pyruvate + Orthophosphate <=> AMP + Phosphoenolpyruvate + Diphosphate (R00206, EC 2.7.9.1). Catalysed by pyruvate, orthophosphate dikinase: JBW_00380.
Step 3: Phosphoenolpyruvate <=> Oxaloacetate. Reaction R00345. No gene is listed for this step.
Step 4: Oxaloacetate <=> (S)-Malate. (S)-Malate + NAD+ <=> Oxaloacetate + NADH + H+ (R00342, EC 1.1.1.37). Catalysed by malate dehydrogenase: JBW_00783.
Step 5: (S)-Malate <=> Fumarate. (S)-Malate <=> Fumarate + H2O (R01082, EC 4.2.1.2). Catalysed by fumarate hydratase subunit alpha: JBW_01523; fumarate hydratase subunit beta: JBW_01524; fumarate hydratase, class II: JBW_03457.
Step 6: Fumarate <=> Succinate. Quinone + Succinate <=> Hydroquinone + Fumarate (R02164, EC 1.3.5.1). Catalysed by succinate dehydrogenase flavoprotein subunit: JBW_01526; succinate dehydrogenase iron-sulfur subunit: JBW_01527; succinate dehydrogenase cytochrome b subunit: JBW_01525.
Step 7: Succinate <=> Succinyl-CoA. Reaction R00405. No gene is listed for this step.
Step 8: Succinyl-CoA <=> 2-Oxoglutarate. 2 Reduced ferredoxin + Succinyl-CoA + CO2 + 2 H+ <=> 2 Oxidized ferredoxin + 2-Oxoglutarate + CoA (R01197, EC 1.2.7.11, 1.2.7.3). Catalysed by 2-oxoglutarate/2-oxoacid ferredoxin oxidoreductase subunit alpha: JBW_01343, JBW_02679, JBW_03487; 2-oxoglutarate/2-oxoacid ferredoxin oxidoreductase subunit beta: JBW_01344, JBW_02678, JBW_03488; 2-oxoglutarate ferredoxin oxidoreductase subunit delta: JBW_01342, JBW_02680; 2-oxoglutarate ferredoxin oxidoreductase subunit gamma: JBW_01345, JBW_02677.
Step 9: 2-Oxoglutarate <=> Isocitrate. Isocitrate + NADP+ <=> 2-Oxoglutarate + CO2 + NADPH + H+ (R00267, EC 1.1.1.42). Catalysed by isocitrate dehydrogenase: JBW_01782.
Step 10: Isocitrate <=> cis-Aconitate. Isocitrate <=> cis-Aconitate + H2O (R01900, EC 4.2.1.3). Catalysed by aconitate hydratase: JBW_01781, JBW_04283, JBW_04520.
Step 11: cis-Aconitate <=> Citrate. Citrate <=> cis-Aconitate + H2O (R01325, EC 4.2.1.3). Catalysed by aconitate hydratase: JBW_01781, JBW_04283, JBW_04520.
Step 12: Citrate <=> (3S)-Citryl-CoA. Reaction R01322. No gene is listed for this step.
Step 13: (3S)-Citryl-CoA <=> Oxaloacetate + Acetyl-CoA. Reaction R00354. No gene is listed for this step.

[Reaction sequence 8 (genes listed for only part of it)]
Step 1: CO2 <=> CO. CO + H2O + 2 Oxidized ferredoxin <=> CO2 + 2 Reduced ferredoxin + 2 H+ (R07157, EC 1.2.7.4). Catalysed by anaerobic carbon-monoxide dehydrogenase catalytic subunit: JBW_00105, JBW_04289.
Step 2: From the substrate of step 1: CO2 <=> Formate. CO2 + Hydrogen <=> Formate (R12754, EC 1.17.98.5). Catalysed by formate dehydrogenase (hydrogenase) / hydrogen-dependent carbon dioxide reductase: JBW_03697; iron hydrogenase HydA2: JBW_03699.
Step 3: Formate + Tetrahydrofolate <=> 10-Formyltetrahydrofolate. Tetrahydrofolate + Formate + ATP <=> ADP + Orthophosphate + 10-Formyltetrahydrofolate (R00943, EC 6.3.4.3). Catalysed by formate--tetrahydrofolate ligase: JBW_01645.
Step 4: 10-Formyltetrahydrofolate <=> 5,10-Methenyltetrahydrofolate. 5,10-Methenyltetrahydrofolate + H2O <=> 10-Formyltetrahydrofolate + H+ (R01655, EC 3.5.4.9). Catalysed by methylenetetrahydrofolate dehydrogenase (NADP+) / methenyltetrahydrofolate cyclohydrolase: JBW_01644.
Step 5: 5,10-Methenyltetrahydrofolate <=> 5,10-Methylenetetrahydrofolate. 5,10-Methylenetetrahydrofolate + NADP+ <=> 5,10-Methenyltetrahydrofolate + NADPH (R01220, EC 1.5.1.5). Catalysed by methylenetetrahydrofolate dehydrogenase (NADP+) / methenyltetrahydrofolate cyclohydrolase: JBW_01644.
Step 6: 5,10-Methylenetetrahydrofolate <=> 5-Methyltetrahydrofolate. 5-Methyltetrahydrofolate + NAD+ <=> 5,10-Methylenetetrahydrofolate + NADH + H+ (R07168, EC 1.5.1.54). Catalysed by methylenetetrahydrofolate reductase (NADH): JBW_04760.
Step 7: CO + 5-Methyltetrahydrofolate <=> Tetrahydrofolate + Acetyl-CoA. Reaction R02289 then R08433 or R10243. No gene is listed for this step.

[Further reactions]
  Acetyl-CoA <=> Malonyl-CoA. ATP + Acetyl-CoA + HCO3- <=> ADP + Orthophosphate + Malonyl-CoA (R00742, EC 6.4.1.2). Catalysed by acetyl-CoA carboxylase, biotin carboxylase subunit: JBW_00369, JBW_00776; acetyl-CoA carboxylase biotin carboxyl carrier protein: JBW_00368.
  Propenoyl-CoA <=> Propanoyl-CoA. Propanoyl-CoA + NADP+ <=> Propenoyl-CoA + NADPH + H+ (R00919, EC 1.3.1.-). Catalysed by acrylyl-CoA reductase (NADPH): JBW_00130.
  (S)-Methylmalonyl-CoA <=> (R)-Methylmalonyl-CoA. (R)-Methylmalonyl-CoA <=> (S)-Methylmalonyl-CoA (R02765, EC 5.1.99.1). Catalysed by methylmalonyl-CoA/ethylmalonyl-CoA epimerase: JBW_01696, JBW_01714.
  (R)-Methylmalonyl-CoA <=> Succinyl-CoA (R00833, EC 5.4.99.2). Catalysed by methylmalonyl-CoA mutase: JBW_03437, JBW_03438; methylmalonyl-CoA mutase, N-terminal domain: JBW_01694, JBW_01711; methylmalonyl-CoA mutase, C-terminal domain: JBW_01695, JBW_01712.
  Acetoacetyl-CoA <=> Acetyl-CoA. 2 Acetyl-CoA <=> CoA + Acetoacetyl-CoA (R00238, EC 2.3.1.9). Catalysed by acetyl-CoA C-acetyltransferase: JBW_00072, JBW_00418, JBW_00466, JBW_01147, JBW_01311.
  2-Hydroxymuconate <=> gamma-Oxalocrotonate (R03966, EC 5.3.2.6). Catalysed by 4-oxalocrotonate tautomerase: JBW_02251, JBW_03050.
  Acetaldehyde <=> Acetyl-CoA. Acetaldehyde + CoA + NAD+ <=> Acetyl-CoA + NADH + H+ (R00228, EC 1.2.1.10). Catalysed by acetaldehyde dehydrogenase / alcohol dehydrogenase: JBW_04060.
  2-Hydroxy-5-methyl-cis,cis-muconate <=> 2-Oxo-5-methyl-cis-muconate (R05389, EC 5.3.2.6). Catalysed by 4-oxalocrotonate tautomerase: JBW_02251, JBW_03050.
  (R)-3-Hydroxybutanoyl-CoA <=> Crotonoyl-CoA. (R)-3-Hydroxybutanoyl-CoA <=> Crotonoyl-CoA + H2O (R03027, EC 4.2.1.55). Catalysed by 3-hydroxybutyryl-CoA dehydratase: JBW_01154.
  (2S)-Ethylmalonyl-CoA <=> (2R)-Ethylmalonyl-CoA (R09979, EC 5.1.99.1). Catalysed by methylmalonyl-CoA/ethylmalonyl-CoA epimerase: JBW_01696, JBW_01714.
  Isocitrate <=> Oxalosuccinate. Isocitrate + NADP+ <=> Oxalosuccinate + NADPH + H+ (R01899, EC 1.1.1.42). Catalysed by isocitrate dehydrogenase: JBW_01782.
  Oxalosuccinate <=> 2-Oxoglutarate. Oxalosuccinate <=> 2-Oxoglutarate + CO2 (R00268, EC 1.1.1.42). Catalysed by isocitrate dehydrogenase: JBW_01782.
  2-Oxoglutarate <=> L-Glutamate. L-Glutamate + NADP+ + H2O <=> 2-Oxoglutarate + Ammonia + NADPH + H+ (R00248, EC 1.4.1.13). Catalysed by glutamate synthase (NADPH) large chain: JBW_04748; glutamate synthase (NADPH) small chain: JBW_01647, JBW_04262.
  L-Glutamate <=> L-threo-3-Methylaspartate. L-threo-3-Methylaspartate <=> L-Glutamate (R00262, EC 5.4.99.1). Catalysed by methylaspartate mutase sigma subunit: JBW_01513; methylaspartate mutase epsilon subunit: JBW_01515.
  L-threo-3-Methylaspartate <=> Mesaconate. L-threo-3-Methylaspartate <=> Mesaconate + Ammonia (R03696, EC 4.3.1.2). Catalysed by methylaspartate ammonia-lyase: JBW_01516.
  5-Aminopentanoate <=> 5-Oxopentanoate. 5-Aminopentanoate + 2-Oxoglutarate <=> 5-Oxopentanoate + L-Glutamate (R02274, EC 2.6.1.48). Catalysed by 4-aminobutyrate aminotransferase / (S)-3-amino-2-methylpropionate transaminase / 5-aminovalerate transaminase: JBW_02775, JBW_04513.
  L-Lysine <=> D-Lysine (R00460, EC 5.1.1.10). Catalysed by amino-acid racemase: JBW_04045.
  Glycine <=> L-Serine. 5,10-Methylenetetrahydrofolate + Glycine + H2O <=> Tetrahydrofolate + L-Serine (R00945, EC 2.1.2.1). Catalysed by glycine hydroxymethyltransferase: JBW_00540, JBW_03282.
  Hydroxypyruvate <=> D-Glycerate. D-Glycerate + NAD+ <=> Hydroxypyruvate + NADH + H+ (R01388, EC 1.1.1.26, 1.1.1.29). Catalysed by glyoxylate reductase: JBW_04550; glycerate dehydrogenase: JBW_01439.
  D-Glycerate <=> 2-Phospho-D-glycerate. D-Glycerate + ATP <=> 2-Phospho-D-glycerate + ADP (R08572, EC 2.7.1.165). Catalysed by glycerate 2-kinase: JBW_00880, JBW_01440.
  2-Phospho-D-glycerate <=> Phosphoenolpyruvate. 2-Phospho-D-glycerate <=> Phosphoenolpyruvate + H2O (R00658, EC 4.2.1.11). Catalysed by enolase 1/2/3: JBW_00878.
  Phenylacetic acid <=> Phenylacetyl-CoA. ATP + Phenylacetic acid + CoA <=> AMP + Diphosphate + Phenylacetyl-CoA (R02539, EC 6.2.1.30). Catalysed by phenylacetate-CoA ligase: JBW_03734, JBW_04604.
  (3S)-3-Hydroxyadipyl-CoA <=> 3-Oxoadipyl-CoA. (3S)-3-Hydroxyadipyl-CoA + NAD+ <=> 3-Oxoadipyl-CoA + NADH + H+ (R06941, EC 1.1.1.157). Catalysed by 3-hydroxybutyryl-CoA dehydrogenase: JBW_01151.
  Cadaverine <=> 5-Aminopentanal. Cadaverine + 2-Oxoglutarate <=> 5-Aminopentanal + L-Glutamate (R12214, EC 2.6.1.82). Catalysed by putrescine aminotransferase: JBW_01313.
  (2R)-O-Phospho-3-sulfolactate <=> (2R)-3-Sulfolactate. (2R)-O-Phospho-3-sulfolactate + H2O <=> (2R)-3-Sulfolactate + Orthophosphate (R05789, EC 3.1.3.71). Catalysed by 2-phosphosulfolactate phosphatase: JBW_03234.
  (2R)-3-Sulfolactate <=> 3-Sulfopyruvate. (2R)-3-Sulfolactate + NAD+ <=> 3-Sulfopyruvate + NADH + H+ (R07136, EC 1.1.1.37). Catalysed by malate dehydrogenase: JBW_00783.
  D-Galactonate <=> 2-Dehydro-3-deoxy-D-galactonate. D-Galactonate <=> 2-Dehydro-3-deoxy-D-galactonate + H2O (R03033, EC 4.2.1.6). Catalysed by galactonate dehydratase: JBW_00394.
  L-Aspartate <=> 4-Phospho-L-aspartate. ATP + L-Aspartate <=> ADP + 4-Phospho-L-aspartate (R00480, EC 2.7.2.4). Catalysed by aspartate kinase: JBW_02324, JBW_03477.
  4-Phospho-L-aspartate <=> L-Aspartate 4-semialdehyde. L-Aspartate 4-semialdehyde + Orthophosphate + NADP+ <=> 4-Phospho-L-aspartate + NADPH + H+ (R02291, EC 1.2.1.11). Catalysed by aspartate-semialdehyde dehydrogenase: JBW_02325.
  Ascorbate <=> L-Ascorbate 6-phosphate. Protein N(pi)-phospho-L-histidine + Ascorbate <=> Protein histidine + L-Ascorbate 6-phosphate (R07671, EC 2.7.1.194). Catalysed by ascorbate PTS system EIIA or EIIAB component: JBW_01228, JBW_03421; ascorbate PTS system EIIB component: JBW_01229, JBW_02652, JBW_03139; ascorbate PTS system EIIC component: JBW_02651, JBW_03138.
  L-Ribulose 5-phosphate <=> D-Xylulose 5-phosphate (R05850, EC 5.1.3.4). Catalysed by L-ribulose-5-phosphate 4-epimerase: JBW_00964, JBW_02638, JBW_03321.
  3-Oxopropanoate <=> Acetyl-CoA. 3-Oxopropanoate + CoA + NAD+ <=> Acetyl-CoA + CO2 + NADH + H+ (R00705, EC 1.2.1.18, 1.2.1.27). Catalysed by malonate-semialdehyde dehydrogenase (acetylating) / methylmalonate-semialdehyde dehydrogenase: JBW_01412.
  3-Oxopropanoate <=> Acetyl-CoA. 3-Oxopropanoate + CoA + NADP+ <=> Acetyl-CoA + CO2 + NADPH + H+ (R00706, EC 1.2.1.18). Catalysed by malonate-semialdehyde dehydrogenase (acetylating) / methylmalonate-semialdehyde dehydrogenase: JBW_01412.
  Oxaloacetate <=> Phosphoenolpyruvate. ATP + Oxaloacetate <=> ADP + Phosphoenolpyruvate + CO2 (R00341, EC 4.1.1.49). Catalysed by phosphoenolpyruvate carboxykinase (ATP): JBW_01940, JBW_02704.
  Sulfate <=> Adenylyl sulfate. ATP + Sulfate <=> Diphosphate + Adenylyl sulfate (R00529, EC 2.7.7.4). Catalysed by sulfate adenylyltransferase subunit 1: JBW_03274; sulfate adenylyltransferase subunit 2: JBW_03275.
  Sulfite <=> Hydrogen sulfide. Hydrogen sulfide + 3 NADP+ + 3 H2O <=> Sulfite + 3 NADPH + 3 H+ (R00858, EC 1.8.1.2). Catalysed by anaerobic sulfite reductase subunit C: JBW_02790; anaerobic sulfite reductase subunit A: JBW_02792; anaerobic sulfite reductase subunit B: JBW_02791.
  Sulfite <=> Hydrogen sulfide. Hydrogen sulfide + 6 Oxidized ferredoxin + 3 H2O <=> Sulfite + 6 Reduced ferredoxin + 6 H+ (R00859, EC 1.8.7.1). Catalysed by sulfite reductase (ferredoxin): JBW_03355.
  Adenylyl sulfate <=> Sulfite. AMP + Sulfite + FAD <=> Adenylyl sulfate + FADH2 (R08553, EC 1.8.99.2). Catalysed by adenylylsulfate reductase, subunit A: JBW_03277; adenylylsulfate reductase, subunit B: JBW_03276.
  Nitric oxide <=> Nitrous oxide. 2 Nitric oxide + 2 Ferrocytochrome c + 2 H+ <=> Nitrous oxide + 2 Ferricytochrome c + H2O (R00294, EC 1.7.2.5). Catalysed by nitric oxide reductase subunit C: JBW_03165; nitric oxide reductase subunit B: JBW_03164.
  Acetylene <=> Ethylene. Acetylene + Reduced ferredoxin + 2 H+ + ATP + H2O <=> Ethylene + Oxidized ferredoxin + ADP + Orthophosphate (R05496, EC 1.18.6.1). Catalysed by nitrogenase delta subunit: JBW_01014; nitrogenase molybdenum-iron protein alpha chain: JBW_01013, JBW_04463; nitrogenase iron protein NifH: JBW_00232, JBW_01010, JBW_03495, JBW_04466; nitrogenase molybdenum-iron protein beta chain: JBW_01015, JBW_04462.

This pathway is Microbial metabolism in diverse environments - Pelosinus fermentans.
KEGG pathway pft01120
Class: Pathway map
